Cofactor and Prosthetic Group Biosynthesis in Olsenella uli DSM 7084
Subsystem of KBase model GCF_000143845.1, a genome-scale metabolic model of Olsenella uli DSM 7084. It holds 4 reactions and 3 genes.
The model file names no subsystems; reactions are grouped by the subsystem or pathway that their identifiers have in BiGG, VMH, KEGG or MetaCyc, so a group may be only a fragment of its pathway.

- NADH + H+ + 2-C-methyl-D-erythritol2-4-cyclodiphosphate -> H2O + NAD + 1-Hydroxy-2-methyl-2-butenyl 4-diphosphate in the cytosol. 2C-methyl-D-erythritol 2,4 cyclodiphosphate dehydratase, encoded by ispG [OLSU_RS04505].
- ATP + L-Tyrosine + L-Cysteine + 1-deoxy-D-xylulose5-phosphate -> H2O + CO2 + PPi + AMP + L-Alanine + 2 H+ + 4-Methyl-5--2-phosphoethyl-thiazole + 4-Hydroxy-benzylalcohol in the cytosol. thiazole phosphate synthesis, encoded by OLSU_RS04615 and OLSU_RS06290.
- S-Adenosyl-L-methionine + 2-Demethylmenaquinone 8 -> S-Adenosyl-homocysteine + H+ + Menaquinone 8 in the cytosol. S-adenosylmethione:2-demethylmenaquinone methyltransferase, no gene assigned.
- H2O + NAD + AIR -> NADH + 2 Formate + 4 H+ + 4-Amino-5-phosphomethyl-2-methylpyrimidine in the cytosol. 4-amino-2-methyl-5-phosphomethylpyrimidine synthetase, no gene assigned.